A KEGG organism pathway
Organism: Lysobacter enzymogenes C3 (Prokaryotes > Bacteria > other Gammaproteobacteria > Lysobacter) (part 1 of 3)
Derived from the reference map by orthology, which does not show that the pathway is active here.

Reaction sequence 1
(1) Pyruvate <=> (S)-2-Acetolactate. (S)-2-Acetolactate + CO2 <=> 2 Pyruvate (R00226, EC 2.2.1.6). Catalysed by acetolactate synthase I/II/III large subunit: ilvB (GLE_0823), GLE_1743; acetolactate synthase II small subunit: GLE_0822.
(2) (S)-2-Acetolactate <=> 3-Hydroxy-3-methyl-2-oxobutanoic acid (R05071, EC 1.1.1.86). Catalysed by ketol-acid reductoisomerase: ilvC (GLE_0824).
(3) 3-Hydroxy-3-methyl-2-oxobutanoic acid <=> (R)-2,3-Dihydroxy-3-methylbutanoate. (R)-2,3-Dihydroxy-3-methylbutanoate + NADP+ <=> 3-Hydroxy-3-methyl-2-oxobutanoic acid + NADPH + H+ (R04440, EC 1.1.1.86). Catalysed by ketol-acid reductoisomerase: ilvC.
  Alternative to steps 2-3: (S)-2-Acetolactate => (R)-2,3-Dihydroxy-3-methylbutanoate. (R)-2,3-Dihydroxy-3-methylbutanoate + NADP+ <=> (S)-2-Acetolactate + NADPH + H+ (R04439, EC 1.1.1.86). Catalysed by ketol-acid reductoisomerase: ilvC.
(4) (R)-2,3-Dihydroxy-3-methylbutanoate <=> 3-Methyl-2-oxobutanoic acid. (R)-2,3-Dihydroxy-3-methylbutanoate <=> 3-Methyl-2-oxobutanoic acid + H2O (R04441, EC 4.2.1.9). Catalysed by dihydroxy-acid dehydratase: GLE_0825.
(5) 3-Methyl-2-oxobutanoic acid <=> L-Valine. L-Valine + 2-Oxoglutarate <=> 3-Methyl-2-oxobutanoic acid + L-Glutamate (R01214, EC 2.6.1.42). Catalysed by branched-chain amino acid aminotransferase: ilvE (GLE_0821), ilvE (GLE_1025).
(6) New starting compound: 2-Oxobutanoate <=> (S)-2-Aceto-2-hydroxybutanoate. Pyruvate + 2-Oxobutanoate <=> (S)-2-Aceto-2-hydroxybutanoate + CO2 (R08648, EC 2.2.1.6). Catalysed by acetolactate synthase I/II/III large subunit: ilvB, GLE_1743; acetolactate synthase II small subunit: GLE_0822.
(7) (S)-2-Aceto-2-hydroxybutanoate <=> (R)-3-Hydroxy-3-methyl-2-oxopentanoate (R05069, EC 1.1.1.86). Catalysed by ketol-acid reductoisomerase: ilvC.
(8) (R)-3-Hydroxy-3-methyl-2-oxopentanoate <=> (R)-2,3-Dihydroxy-3-methylpentanoate. (R)-2,3-Dihydroxy-3-methylpentanoate + NADP+ <=> (R)-3-Hydroxy-3-methyl-2-oxopentanoate + NADPH + H+ (R05068, EC 1.1.1.86). Catalysed by ketol-acid reductoisomerase: ilvC.
(9) (R)-2,3-Dihydroxy-3-methylpentanoate <=> (S)-3-Methyl-2-oxopentanoic acid. (R)-2,3-Dihydroxy-3-methylpentanoate <=> (S)-3-Methyl-2-oxopentanoic acid + H2O (R05070, EC 4.2.1.9). Catalysed by dihydroxy-acid dehydratase: GLE_0825.
(10) (S)-3-Methyl-2-oxopentanoic acid <=> L-Isoleucine. L-Isoleucine + 2-Oxoglutarate <=> (S)-3-Methyl-2-oxopentanoic acid + L-Glutamate (R02199, EC 2.6.1.42). Catalysed by branched-chain amino acid aminotransferase: ilvE.

Reaction sequence 2
(1) 5-Phospho-alpha-D-ribose 1-diphosphate <=> 1-(5-Phospho-D-ribosyl)-ATP. 1-(5-Phospho-D-ribosyl)-ATP + Diphosphate <=> ATP + 5-Phospho-alpha-D-ribose 1-diphosphate (R01071, EC 2.4.2.17). Catalysed by ATP phosphoribosyltransferase: hisG (GLE_1897).
(2) 1-(5-Phospho-D-ribosyl)-ATP <=> Phosphoribosyl-AMP. 1-(5-Phospho-D-ribosyl)-ATP + H2O <=> Phosphoribosyl-AMP + Diphosphate (R04035, EC 3.6.1.31). Catalysed by phosphoribosyl-AMP cyclohydrolase / phosphoribosyl-ATP pyrophosphohydrolase: hisI (GLE_1904).
(3) Phosphoribosyl-AMP <=> 5-(5-Phospho-D-ribosylaminoformimino)-1-(5-phosphoribosyl)-imidazole-4-carboxamide. Phosphoribosyl-AMP + H2O <=> 5-(5-Phospho-D-ribosylaminoformimino)-1-(5-phosphoribosyl)-imidazole-4-carboxamide (R04037, EC 3.5.4.19). Catalysed by phosphoribosyl-AMP cyclohydrolase / phosphoribosyl-ATP pyrophosphohydrolase: hisI.
(4) 5-(5-Phospho-D-ribosylaminoformimino)-1-(5-phosphoribosyl)-imidazole-4-carboxamide <=> N-(5'-Phospho-D-1'-ribulosylformimino)-5-amino-1-(5''-phospho-D-ribosyl)-4-imidazolecarboxamide (R04640, EC 5.3.1.16). Catalysed by phosphoribosylformimino-5-aminoimidazole carboxamide ribotide isomerase: hisA (GLE_1902).
(5) N-(5'-Phospho-D-1'-ribulosylformimino)-5-amino-1-(5''-phospho-D-ribosyl)-4-imidazolecarboxamide <=> D-erythro-1-(Imidazol-4-yl)glycerol 3-phosphate. N-(5'-Phospho-D-1'-ribulosylformimino)-5-amino-1-(5''-phospho-D-ribosyl)-4-imidazolecarboxamide + L-Glutamine <=> D-erythro-1-(Imidazol-4-yl)glycerol 3-phosphate + 1-(5'-Phosphoribosyl)-5-amino-4-imidazolecarboxamide + L-Glutamate (R04558, EC 4.3.2.10). Catalysed by imidazole glycerol-phosphate synthase subunit HisF: hisF (GLE_1903); imidazole glycerol-phosphate synthase subunit HisH: hisH (GLE_1901).
(6) D-erythro-1-(Imidazol-4-yl)glycerol 3-phosphate <=> 3-(Imidazol-4-yl)-2-oxopropyl phosphate. D-erythro-1-(Imidazol-4-yl)glycerol 3-phosphate <=> 3-(Imidazol-4-yl)-2-oxopropyl phosphate + H2O (R03457, EC 4.2.1.19). Catalysed by imidazoleglycerol-phosphate dehydratase / histidinol-phosphatase: hisB (GLE_1900).
(7) 3-(Imidazol-4-yl)-2-oxopropyl phosphate <=> L-Histidinol phosphate. L-Histidinol phosphate + 2-Oxoglutarate <=> 3-(Imidazol-4-yl)-2-oxopropyl phosphate + L-Glutamate (R03243, EC 2.6.1.9). Catalysed by histidinol-phosphate aminotransferase: GLE_1899, GLE_2982.
(8) L-Histidinol phosphate <=> L-Histidinol. L-Histidinol phosphate + H2O <=> L-Histidinol + Orthophosphate (R03013, EC 3.1.3.15). Catalysed by imidazoleglycerol-phosphate dehydratase / histidinol-phosphatase: hisB.
(9) L-Histidinol <=> L-Histidinal. L-Histidinol + NAD+ <=> L-Histidinal + NADH + H+ (R03012, EC 1.1.1.23). Catalysed by histidinol dehydrogenase: hisD (GLE_1898).
(10) L-Histidinal <=> L-Histidine. L-Histidinal + H2O + NAD+ <=> L-Histidine + NADH + H+ (R01163, EC 1.1.1.23). Catalysed by histidinol dehydrogenase: hisD.

Reaction sequence 3
(1) L-Glutamate <=> L-Glutamyl-tRNA(Glu). tRNA(Glu) + L-Glutamate + ATP <=> L-Glutamyl-tRNA(Glu) + Diphosphate + AMP (R05578, EC 6.1.1.17). Catalysed by glutamyl-tRNA synthetase: gltX (GLE_1348).
(2) L-Glutamyl-tRNA(Glu) <=> (S)-4-Amino-5-oxopentanoate. L-Glutamyl-tRNA(Glu) + NADPH + H+ <=> (S)-4-Amino-5-oxopentanoate + tRNA(Glu) + NADP+ (R04109, EC 1.2.1.70). Catalysed by glutamyl-tRNA reductase: hemA (GLE_3814).
(3) (S)-4-Amino-5-oxopentanoate <=> 5-Aminolevulinate. 5-Aminolevulinate <=> (S)-4-Amino-5-oxopentanoate (R02272, EC 5.4.3.8). Catalysed by glutamate-1-semialdehyde 2,1-aminomutase: hemL (GLE_0873).
(4) 5-Aminolevulinate <=> Porphobilinogen. 2 5-Aminolevulinate <=> Porphobilinogen + 2 H2O (R00036, EC 4.2.1.24). Catalysed by porphobilinogen synthase: hemB (GLE_4992).
(5) Porphobilinogen <=> Hydroxymethylbilane. 4 Porphobilinogen + H2O <=> Hydroxymethylbilane + 4 Ammonia (R00084, EC 2.5.1.61). Catalysed by hydroxymethylbilane synthase: hemC (GLE_4552).
(6) Hydroxymethylbilane <=> Uroporphyrinogen III. Hydroxymethylbilane <=> Uroporphyrinogen III + H2O (R03165, EC 4.2.1.75). Catalysed by uroporphyrinogen-III synthase: hemD (GLE_5035).
(7) Uroporphyrinogen III <=> Coproporphyrinogen III. Uroporphyrinogen III <=> Coproporphyrinogen III + 4 CO2 (R03197, EC 4.1.1.37). Catalysed by uroporphyrinogen decarboxylase: hemE (GLE_1147).
(8) Coproporphyrinogen III <=> Protoporphyrinogen IX. Coproporphyrinogen III + Oxygen <=> Protoporphyrinogen IX + 2 CO2 + 2 H2O (R03220, EC 1.3.3.3). Catalysed by coproporphyrinogen III oxidase: hemF (GLE_4939). Alternatively: Coproporphyrinogen III + 2 S-Adenosyl-L-methionine <=> Protoporphyrinogen IX + 2 CO2 + 2 L-Methionine + 2 5'-Deoxyadenosine (R06895, EC 1.3.98.3). Catalysed by oxygen-independent coproporphyrinogen III oxidase: GLE_2870.
(9) Protoporphyrinogen IX => Protoporphyrin. Protoporphyrinogen IX + 3 Acceptor <=> Protoporphyrin + 3 Reduced acceptor (R12605, EC 1.3.99.-). Catalysed by protoporphyrinogen IX oxidase: GLE_1437.
(10) Protoporphyrin <=> Heme. Protoporphyrin + Fe2+ <=> Heme + 2 H+ (R00310, EC 4.98.1.1). Catalysed by protoporphyrin/coproporphyrin ferrochelatase: hemH (GLE_0119).

Reaction sequence 4
(1) GTP <=> 2,5-Diamino-6-(5-phospho-D-ribosylamino)pyrimidin-4(3H)-one. GTP + 4 H2O <=> Formate + 2,5-Diamino-6-(5-phospho-D-ribosylamino)pyrimidin-4(3H)-one + 2 Orthophosphate (R00425, EC 3.5.4.25). Catalysed by 3,4-dihydroxy 2-butanone 4-phosphate synthase / GTP cyclohydrolase II: ribB (GLE_4152).
(2) 2,5-Diamino-6-(5-phospho-D-ribosylamino)pyrimidin-4(3H)-one <=> 5-Amino-6-(5'-phosphoribosylamino)uracil. 2,5-Diamino-6-(5-phospho-D-ribosylamino)pyrimidin-4(3H)-one + H2O <=> 5-Amino-6-(5'-phosphoribosylamino)uracil + Ammonia (R03459, EC 3.5.4.26). Catalysed by diaminohydroxyphosphoribosylaminopyrimidine deaminase / 5-amino-6-(5-phosphoribosylamino)uracil reductase: ribD (GLE_4156).
(3) 5-Amino-6-(5'-phosphoribosylamino)uracil <=> 5-Amino-6-(5'-phospho-D-ribitylamino)uracil. 5-Amino-6-(5'-phospho-D-ribitylamino)uracil + NADP+ <=> 5-Amino-6-(5'-phosphoribosylamino)uracil + NADPH + H+ (R03458, EC 1.1.1.193). Catalysed by diaminohydroxyphosphoribosylaminopyrimidine deaminase / 5-amino-6-(5-phosphoribosylamino)uracil reductase: ribD.
(4) 5-Amino-6-(5'-phospho-D-ribitylamino)uracil <=> 5-Amino-6-(1-D-ribitylamino)uracil. 5-Amino-6-(5'-phospho-D-ribitylamino)uracil + H2O <=> 5-Amino-6-(1-D-ribitylamino)uracil + Orthophosphate (R07280, EC 3.1.3.104). Catalysed by FMN hydrolase / 5-amino-6-(5-phospho-D-ribitylamino)uracil phosphatase: GLE_4457.
(5) New starting compound: D-Ribulose 5-phosphate <=> L-3,4-Dihydroxybutan-2-one 4-phosphate. D-Ribulose 5-phosphate <=> L-3,4-Dihydroxybutan-2-one 4-phosphate + Formate (R07281, EC 4.1.99.12). Catalysed by 3,4-dihydroxy 2-butanone 4-phosphate synthase / GTP cyclohydrolase II: ribB.
(6) 5-Amino-6-(1-D-ribitylamino)uracil + L-3,4-Dihydroxybutan-2-one 4-phosphate <=> 6,7-Dimethyl-8-(D-ribityl)lumazine. 5-Amino-6-(1-D-ribitylamino)uracil + L-3,4-Dihydroxybutan-2-one 4-phosphate <=> 6,7-Dimethyl-8-(D-ribityl)lumazine + 2 H2O + Orthophosphate (R04457, EC 2.5.1.78). Catalysed by 6,7-dimethyl-8-ribityllumazine synthase: ribH (GLE_4151).
(7) 6,7-Dimethyl-8-(D-ribityl)lumazine <=> Riboflavin. 2 6,7-Dimethyl-8-(D-ribityl)lumazine <=> Riboflavin + 5-Amino-6-(1-D-ribitylamino)uracil (R00066, EC 2.5.1.9). Catalysed by riboflavin synthase: ribE (GLE_4153).
(8) Riboflavin <=> FMN. ATP + Riboflavin <=> ADP + FMN (R00549, EC 2.7.1.26). Catalysed by riboflavin kinase / FMN adenylyltransferase: ribF (GLE_3287).
(9) FMN <=> FAD. ATP + FMN <=> Diphosphate + FAD (R00161, EC 2.7.7.2). Catalysed by riboflavin kinase / FMN adenylyltransferase: ribF.

Reaction sequence 5
(1) L-Glutamyl-tRNA(Glu) <=> (S)-4-Amino-5-oxopentanoate. Reaction R04109 (hemA), as in step 2 of reaction sequence 3.
(2) (S)-4-Amino-5-oxopentanoate <=> 5-Aminolevulinate. Reaction R02272 (hemL), as in step 3 of reaction sequence 3.
(3) 5-Aminolevulinate <=> Porphobilinogen. Reaction R00036 (hemB), as in step 4 of reaction sequence 3.
(4) Porphobilinogen <=> Hydroxymethylbilane. Reaction R00084 (hemC), as in step 5 of reaction sequence 3.
(5) Hydroxymethylbilane <=> Uroporphyrinogen III. Reaction R03165 (hemD), as in step 6 of reaction sequence 3.
(6) Uroporphyrinogen III <=> Precorrin 2. 2 S-Adenosyl-L-methionine + Uroporphyrinogen III <=> 2 S-Adenosyl-L-homocysteine + Precorrin 2 (R03194, EC 2.1.1.107). Catalysed by uroporphyrin-III C-methyltransferase / precorrin-2 dehydrogenase / sirohydrochlorin ferrochelatase: cobA (GLE_1230); uroporphyrin-III C-methyltransferase: cysG (GLE_5036).
(7) Precorrin 2 <=> Sirohydrochlorin. Precorrin 2 + NAD+ <=> Sirohydrochlorin + NADH + H+ (R03947, EC 1.3.1.76). Catalysed by uroporphyrin-III C-methyltransferase / precorrin-2 dehydrogenase / sirohydrochlorin ferrochelatase: cobA.
(8) Sirohydrochlorin <=> Siroheme. Siroheme + 2 H+ <=> Fe2+ + Sirohydrochlorin (R02864, EC 4.99.1.4). Catalysed by uroporphyrin-III C-methyltransferase / precorrin-2 dehydrogenase / sirohydrochlorin ferrochelatase: cobA.

Reaction sequence 6
(1) Phosphoenolpyruvate + D-Erythrose 4-phosphate <=> 2-Dehydro-3-deoxy-D-arabino-heptonate 7-phosphate. Phosphoenolpyruvate + D-Erythrose 4-phosphate + H2O <=> 2-Dehydro-3-deoxy-D-arabino-heptonate 7-phosphate + Orthophosphate (R01826, EC 2.5.1.54). Catalysed by 3-deoxy-7-phosphoheptulonate synthase: GLE_3763.
(2) 2-Dehydro-3-deoxy-D-arabino-heptonate 7-phosphate <=> 3-Dehydroquinate. 2-Dehydro-3-deoxy-D-arabino-heptonate 7-phosphate <=> 3-Dehydroquinate + Orthophosphate (R03083, EC 4.2.3.4). Catalysed by 3-dehydroquinate synthase: aroB (GLE_1150).
(3) 3-Dehydroquinate <=> 3-Dehydroshikimate. 3-Dehydroquinate <=> 3-Dehydroshikimate + H2O (R03084, EC 4.2.1.10). Catalysed by 3-dehydroquinate dehydratase II: aroQ (GLE_0769), GLE_1908, GLE_3482.
(4) 3-Dehydroshikimate <=> Shikimate. Shikimate + NADP+ <=> 3-Dehydroshikimate + NADPH + H+ (R02413, EC 1.1.1.25). Catalysed by shikimate dehydrogenase: aroE (GLE_4995).
(5) Shikimate <=> Shikimate 3-phosphate. ATP + Shikimate <=> ADP + Shikimate 3-phosphate (R02412, EC 2.7.1.71). Catalysed by shikimate kinase: GLE_1151.
(6) Shikimate 3-phosphate <=> 5-O-(1-Carboxyvinyl)-3-phosphoshikimate. Phosphoenolpyruvate + Shikimate 3-phosphate <=> Orthophosphate + 5-O-(1-Carboxyvinyl)-3-phosphoshikimate (R03460, EC 2.5.1.19). Catalysed by 3-phosphoshikimate 1-carboxyvinyltransferase: aroA (GLE_2981).
(7) 5-O-(1-Carboxyvinyl)-3-phosphoshikimate <=> Chorismate. 5-O-(1-Carboxyvinyl)-3-phosphoshikimate <=> Chorismate + Orthophosphate (R01714, EC 4.2.3.5). Catalysed by chorismate synthase: aroC (GLE_2140).

Reaction sequence 7
(1) Chorismate <=> Anthranilate. Chorismate + Ammonia <=> Anthranilate + Pyruvate + H2O (R00985, EC 4.1.3.27). Catalysed by anthranilate synthase component I: trpE (GLE_4285); anthranilate synthase component II: trpG (GLE_4273). Alternatively: Chorismate + L-Glutamine <=> Anthranilate + Pyruvate + L-Glutamate (R00986, EC 4.1.3.27). Catalysed by anthranilate synthase component I: trpE; anthranilate synthase component II: trpG.
(2) Anthranilate <=> N-(5-Phospho-D-ribosyl)anthranilate. N-(5-Phospho-D-ribosyl)anthranilate + Diphosphate <=> Anthranilate + 5-Phospho-alpha-D-ribose 1-diphosphate (R01073, EC 2.4.2.18). Catalysed by anthranilate phosphoribosyltransferase: trpD (GLE_4272).
(3) N-(5-Phospho-D-ribosyl)anthranilate <=> 1-(2-Carboxyphenylamino)-1-deoxy-D-ribulose 5-phosphate (R03509, EC 5.3.1.24). Catalysed by phosphoribosylanthranilate isomerase: trpF (GLE_2146).
(4) 1-(2-Carboxyphenylamino)-1-deoxy-D-ribulose 5-phosphate <=> Indoleglycerol phosphate. 1-(2-Carboxyphenylamino)-1-deoxy-D-ribulose 5-phosphate <=> Indoleglycerol phosphate + CO2 + H2O (R03508, EC 4.1.1.48). Catalysed by indole-3-glycerol phosphate synthase: trpC (GLE_4270).
(5) Indoleglycerol phosphate <=> L-Tryptophan. L-Serine + Indoleglycerol phosphate <=> L-Tryptophan + D-Glyceraldehyde 3-phosphate + H2O (R02722, EC 4.2.1.20). Catalysed by tryptophan synthase alpha chain: trpA (GLE_2148); tryptophan synthase beta chain: trpB (GLE_2147).

Reaction sequence 8
(1) Acetyl-CoA + Oxaloacetate <=> Citrate. Citrate + CoA <=> Acetyl-CoA + H2O + Oxaloacetate (R00351, EC 2.3.3.1, 2.3.3.5). Catalysed by citrate synthase: gltA (GLE_0927); 2-methylcitrate synthase: prpC (GLE_1289).
(2) Citrate <=> cis-Aconitate. Citrate <=> cis-Aconitate + H2O (R01325, EC 4.2.1.3). Catalysed by aconitate hydratase 2 / 2-methylisocitrate dehydratase: acnB (GLE_2298); aconitate hydratase A / 2-methylisocitrate dehydratase: acnA (GLE_2294).
(3) cis-Aconitate <=> Isocitrate. Isocitrate <=> cis-Aconitate + H2O (R01900, EC 4.2.1.3). Catalysed by aconitate hydratase 2 / 2-methylisocitrate dehydratase: acnB; aconitate hydratase A / 2-methylisocitrate dehydratase: acnA.
(4) Isocitrate <=> Glyoxylate. Isocitrate <=> Succinate + Glyoxylate (R00479, EC 4.1.3.1). Catalysed by isocitrate/methylisocitrate lyase: aceA (GLE_0223).
(5) Acetyl-CoA + Glyoxylate <=> (S)-Malate. (S)-Malate + CoA <=> Acetyl-CoA + H2O + Glyoxylate (R00472, EC 2.3.3.9). Catalysed by malate synthase: aceB (GLE_0222).
(6) (S)-Malate <=> Oxaloacetate. (S)-Malate + NAD+ <=> Oxaloacetate + NADH + H+ (R00342, EC 1.1.1.37). Catalysed by malate dehydrogenase: mdh (GLE_3745).

Reaction sequence 9
(1) L-Aspartate <=> 4-Phospho-L-aspartate. ATP + L-Aspartate <=> ADP + 4-Phospho-L-aspartate (R00480, EC 2.7.2.4). Catalysed by bifunctional aspartokinase / homoserine dehydrogenase 1: GLE_0829; bifunctional diaminopimelate decarboxylase / aspartate kinase: lysA (GLE_3732).
(2) 4-Phospho-L-aspartate <=> L-Aspartate 4-semialdehyde. L-Aspartate 4-semialdehyde + Orthophosphate + NADP+ <=> 4-Phospho-L-aspartate + NADPH + H+ (R02291, EC 1.2.1.11). Catalysed by aspartate-semialdehyde dehydrogenase: asd (GLE_2142).
(3) L-Aspartate 4-semialdehyde <=> L-Homoserine. L-Homoserine + NAD+ <=> L-Aspartate 4-semialdehyde + NADH + H+ (R01773, EC 1.1.1.3). Catalysed by homoserine dehydrogenase: GLE_1124; bifunctional aspartokinase / homoserine dehydrogenase 1: GLE_0829. Alternatively: L-Homoserine + NADP+ <=> L-Aspartate 4-semialdehyde + NADPH + H+ (R01775, EC 1.1.1.3). Catalysed by homoserine dehydrogenase: GLE_1124; bifunctional aspartokinase / homoserine dehydrogenase 1: GLE_0829.
(4) L-Homoserine <=> O-Phospho-L-homoserine. ATP + L-Homoserine <=> ADP + O-Phospho-L-homoserine (R01771, EC 2.7.1.39). Catalysed by homoserine kinase: thrB (GLE_0828).
(5) O-Phospho-L-homoserine <=> L-Threonine. O-Phospho-L-homoserine + H2O <=> L-Threonine + Orthophosphate (R01466, EC 4.2.3.1). Catalysed by threonine synthase: thrC (GLE_0827).

Reaction sequence 10
(1) 3-Methyl-2-oxobutanoic acid + Acetyl-CoA <=> alpha-Isopropylmalate. alpha-Isopropylmalate + CoA <=> Acetyl-CoA + 3-Methyl-2-oxobutanoic acid + H2O (R01213, EC 2.3.3.13). Catalysed by 2-isopropylmalate synthase: leuA (GLE_0819).
(2) alpha-Isopropylmalate <=> (2R,3S)-3-Isopropylmalate. alpha-Isopropylmalate <=> 2-Isopropylmaleate + H2O (R03968, EC 4.2.1.33). Catalysed by 3-isopropylmalate/(R)-2-methylmalate dehydratase large subunit: leuC (GLE_0818); 3-isopropylmalate/(R)-2-methylmalate dehydratase small subunit: leuD (GLE_0817). Then: (2R,3S)-3-Isopropylmalate <=> 2-Isopropylmaleate + H2O (R04001, EC 4.2.1.33). Catalysed by 3-isopropylmalate/(R)-2-methylmalate dehydratase large subunit: leuC; 3-isopropylmalate/(R)-2-methylmalate dehydratase small subunit: leuD.
(3) (2R,3S)-3-Isopropylmalate => 4-Methyl-2-oxopentanoate. (2R,3S)-3-Isopropylmalate + NAD+ <=> (2S)-2-Isopropyl-3-oxosuccinate + NADH + H+ (R04426, EC 1.1.1.85). Catalysed by 3-isopropylmalate dehydrogenase: leuB (GLE_0816). Then: 4-Methyl-2-oxopentanoate + CO2 <=> (2S)-2-Isopropyl-3-oxosuccinate (R01652). Non-enzymatic.

Reaction sequence 11
(1) D-Glucose 1-phosphate <=> dTDP-glucose. dTTP + D-Glucose 1-phosphate <=> Diphosphate + dTDP-glucose (R02328, EC 2.7.7.24). Catalysed by glucose-1-phosphate thymidylyltransferase: rfbA (GLE_3642).
(2) dTDP-glucose <=> dTDP-4-oxo-6-deoxy-D-glucose. dTDP-glucose <=> dTDP-4-oxo-6-deoxy-D-glucose + H2O (R06513, EC 4.2.1.46). Catalysed by dTDP-glucose 4,6-dehydratase: rfbB (GLE_3643).
(3) dTDP-4-oxo-6-deoxy-D-glucose <=> dTDP-4-dehydro-beta-L-rhamnose (R06514, EC 5.1.3.13). Catalysed by dTDP-4-dehydrorhamnose 3,5-epimerase: rfbC (GLE_3641).
(4) dTDP-4-dehydro-beta-L-rhamnose <=> dTDP-L-rhamnose. dTDP-L-rhamnose + NADP+ <=> dTDP-4-dehydro-beta-L-rhamnose + NADPH + H+ (R02777, EC 1.1.1.133). Catalysed by dTDP-4-dehydrorhamnose reductase: rfbD (GLE_3640).

Reaction sequence 12 (genes listed for only part of it)
(1) D-Glyceraldehyde 3-phosphate + Pyruvate <=> 1-Deoxy-D-xylulose 5-phosphate. Pyruvate + D-Glyceraldehyde 3-phosphate <=> 1-Deoxy-D-xylulose 5-phosphate + CO2 (R05636, EC 2.2.1.7). Catalysed by 1-deoxy-D-xylulose-5-phosphate synthase: dxs (GLE_3556).
(2) 1-Deoxy-D-xylulose 5-phosphate <=> 2-C-Methyl-D-erythritol 4-phosphate. 2-C-Methyl-D-erythritol 4-phosphate + NADP+ <=> 1-Deoxy-D-xylulose 5-phosphate + NADPH + H+ (R05688, EC 1.1.1.267). Catalysed by 1-deoxy-D-xylulose-5-phosphate reductoisomerase: dxr (GLE_3377).
(3) 2-C-Methyl-D-erythritol 4-phosphate <=> 4-(Cytidine 5'-diphospho)-2-C-methyl-D-erythritol. 2-C-Methyl-D-erythritol 4-phosphate + CTP <=> 4-(Cytidine 5'-diphospho)-2-C-methyl-D-erythritol + Diphosphate (R05633, EC 2.7.7.60). Catalysed by 2-C-methyl-D-erythritol 4-phosphate cytidylyltransferase: ispD (GLE_1490).
(4) 4-(Cytidine 5'-diphospho)-2-C-methyl-D-erythritol <=> 2-Phospho-4-(cytidine 5'-diphospho)-2-C-methyl-D-erythritol. 4-(Cytidine 5'-diphospho)-2-C-methyl-D-erythritol + ATP <=> 2-Phospho-4-(cytidine 5'-diphospho)-2-C-methyl-D-erythritol + ADP (R05634, EC 2.7.1.148). Catalysed by 4-diphosphocytidyl-2-C-methyl-D-erythritol kinase: ispE (GLE_3810).
(5) 2-Phospho-4-(cytidine 5'-diphospho)-2-C-methyl-D-erythritol <=> 2-C-Methyl-D-erythritol 2,4-cyclodiphosphate. 2-Phospho-4-(cytidine 5'-diphospho)-2-C-methyl-D-erythritol <=> 2-C-Methyl-D-erythritol 2,4-cyclodiphosphate + CMP (R05637, EC 4.6.1.12). Catalysed by 2-C-methyl-D-erythritol 2,4-cyclodiphosphate synthase: ispF (GLE_1491).
(6) 2-C-Methyl-D-erythritol 2,4-cyclodiphosphate <=> 1-Hydroxy-2-methyl-2-butenyl 4-diphosphate. 2-C-Methyl-D-erythritol 2,4-cyclodiphosphate + 2 Reduced ferredoxin <=> 1-Hydroxy-2-methyl-2-butenyl 4-diphosphate + H2O + 2 Oxidized ferredoxin (R08689, EC 1.17.7.1). Catalysed by (E)-4-hydroxy-3-methylbut-2-enyl-diphosphate synthase: ispG (GLE_1746). Alternatively: 1-Hydroxy-2-methyl-2-butenyl 4-diphosphate + H2O + Oxidized flavodoxin <=> 2-C-Methyl-D-erythritol 2,4-cyclodiphosphate + Reduced flavodoxin (R10859, EC 1.17.7.3). Catalysed by (E)-4-hydroxy-3-methylbut-2-enyl-diphosphate synthase: ispG.
(7) 1-Hydroxy-2-methyl-2-butenyl 4-diphosphate <=> Isopentenyl diphosphate. 1-Hydroxy-2-methyl-2-butenyl 4-diphosphate + 2 Reduced ferredoxin + 2 H+ <=> Isopentenyl diphosphate + 2 Oxidized ferredoxin + H2O (R05884, EC 1.17.7.4). Catalysed by 4-hydroxy-3-methylbut-2-en-1-yl diphosphate reductase: ispH (GLE_3284).
(8) Isopentenyl diphosphate <=> Dimethylallyl diphosphate. Reaction R01123. No gene is listed for this step.

Reaction sequence 13 (genes listed for only part of it)
(1) L-Aspartate <=> 4-Phospho-L-aspartate. Reaction R00480 (GLE_0829, lysA), as in step 1 of reaction sequence 9.
(2) 4-Phospho-L-aspartate <=> L-Aspartate 4-semialdehyde. Reaction R02291 (asd), as in step 2 of reaction sequence 9.
(3) L-Aspartate 4-semialdehyde <=> (2S,4S)-4-Hydroxy-2,3,4,5-tetrahydrodipicolinate. L-Aspartate 4-semialdehyde + Pyruvate <=> (2S,4S)-4-Hydroxy-2,3,4,5-tetrahydrodipicolinate + H2O (R10147, EC 4.3.3.7). Catalysed by 4-hydroxy-tetrahydrodipicolinate synthase: dapA (GLE_3183), GLE_3683.
(4) (2S,4S)-4-Hydroxy-2,3,4,5-tetrahydrodipicolinate <=> 2,3,4,5-Tetrahydrodipicolinate. 2,3,4,5-Tetrahydrodipicolinate + NAD+ + H2O <=> (2S,4S)-4-Hydroxy-2,3,4,5-tetrahydrodipicolinate + NADH + H+ (R04198, EC 1.17.1.8). Catalysed by 4-hydroxy-tetrahydrodipicolinate reductase: dapB (GLE_2236). Alternatively: 2,3,4,5-Tetrahydrodipicolinate + NADP+ + H2O <=> (2S,4S)-4-Hydroxy-2,3,4,5-tetrahydrodipicolinate + NADPH + H+ (R04199, EC 1.17.1.8). Catalysed by 4-hydroxy-tetrahydrodipicolinate reductase: dapB.
(5) 2,3,4,5-Tetrahydrodipicolinate <=> LL-2,6-Diaminoheptanedioate. Reaction R07613. No gene is listed for this step.
(6) LL-2,6-Diaminoheptanedioate <=> meso-2,6-Diaminoheptanedioate (R02735, EC 5.1.1.7). Catalysed by diaminopimelate epimerase: dapF (GLE_4534).
(7) meso-2,6-Diaminoheptanedioate <=> L-Lysine. meso-2,6-Diaminoheptanedioate <=> L-Lysine + CO2 (R00451, EC 4.1.1.20). Catalysed by bifunctional diaminopimelate decarboxylase / aspartate kinase: lysA.

Reaction sequence 14 (genes listed for only part of it)
(1) Chorismate <=> 4-Hydroxybenzoate. 4-Hydroxybenzoate + Pyruvate <=> Chorismate (R01302, EC 4.1.3.40). Catalysed by chorismate lyase / 3-hydroxybenzoate synthase: GLE_4979.
(2) 4-Hydroxybenzoate + all-trans-Polyprenyl diphosphate <=> 4-Hydroxy-3-polyprenylbenzoate. all-trans-Polyprenyl diphosphate + 4-Hydroxybenzoate <=> 4-Hydroxy-3-polyprenylbenzoate + Diphosphate (R05000, EC 2.5.1.39). Catalysed by 4-hydroxybenzoate polyprenyltransferase: ubiA (GLE_0054).
(3) 4-Hydroxy-3-polyprenylbenzoate <=> 2-Polyprenylphenol. Reaction R04985. No gene is listed for this step.
(4) 2-Polyprenylphenol <=> 2-Polyprenyl-6-hydroxyphenol. Reaction R08768. No gene is listed for this step.
(5) 2-Polyprenyl-6-hydroxyphenol <=> 2-Polyprenyl-6-methoxyphenol. 2-Polyprenyl-6-hydroxyphenol + S-Adenosyl-L-methionine <=> 2-Polyprenyl-6-methoxyphenol + S-Adenosyl-L-homocysteine (R08769, EC 2.1.1.222). Catalysed by 2-polyprenyl-6-hydroxyphenyl methylase / 3-demethylubiquinone-9 3-methyltransferase: ubiG (GLE_1817).
(6) 2-Polyprenyl-6-methoxyphenol <=> 2-Methoxy-6-all-trans-polyprenyl-1,4-benzoquinol. 2-Polyprenyl-6-methoxyphenol + Oxygen <=> 2-Methoxy-6-all-trans-polyprenyl-1,4-benzoquinol + H2O (R12658, EC 1.14.13.-). Catalysed by 2-octaprenyl-6-methoxyphenol hydroxylase: ubiH (GLE_3904).
(7) 2-Methoxy-6-all-trans-polyprenyl-1,4-benzoquinol <=> 5-Methoxy-2-methyl-3-(all-trans-polyprenyl)benzene-1,4-diol. S-Adenosyl-L-methionine + 2-Methoxy-6-all-trans-polyprenyl-1,4-benzoquinol <=> S-Adenosyl-L-homocysteine + 5-Methoxy-2-methyl-3-(all-trans-polyprenyl)benzene-1,4-diol (R09737, EC 2.1.1.201). Catalysed by demethylmenaquinone methyltransferase / 2-methoxy-6-polyprenyl-1,4-benzoquinol methylase: ubiE (GLE_4522).
(8) 5-Methoxy-2-methyl-3-(all-trans-polyprenyl)benzene-1,4-diol <=> 3-Demethylubiquinol. 5-Methoxy-2-methyl-3-(all-trans-polyprenyl)benzene-1,4-diol + Reduced acceptor + Oxygen <=> 3-Demethylubiquinol + Acceptor + H2O (R12067, EC 1.14.99.60). Catalysed by 3-demethoxyubiquinol 3-hydroxylase: ubiF (GLE_3903); 3-demethoxyubiquinol 3-hydroxylase: GLE_1919, GLE_4263.
(9) 3-Demethylubiquinol <=> Ubiquinol. S-Adenosyl-L-methionine + 3-Demethylubiquinol <=> S-Adenosyl-L-homocysteine + Ubiquinol (R12657, EC 2.1.1.64). Catalysed by 2-polyprenyl-6-hydroxyphenyl methylase / 3-demethylubiquinone-9 3-methyltransferase: ubiG.

Reaction sequence 15 (genes listed for only part of it)
(1) L-Valine <=> 3-Methyl-2-oxobutanoic acid. Reaction R01214 (ilvE), as in step 5 of reaction sequence 1.
(2) 3-Methyl-2-oxobutanoic acid <=> 2-Dehydropantoate. 5,10-Methylenetetrahydrofolate + 3-Methyl-2-oxobutanoic acid + H2O <=> Tetrahydrofolate + 2-Dehydropantoate (R01226, EC 2.1.2.11). Catalysed by 3-methyl-2-oxobutanoate hydroxymethyltransferase: panB (GLE_3176).
(3) 2-Dehydropantoate <=> (R)-Pantoate. Reaction R02472. No gene is listed for this step.

The pathway described above: Biosynthesis of secondary metabolites - Lysobacter enzymogenes C3
KEGG pathway lez01110
Class: Pathway map
